Carbon fixation in photosynthetic organisms in Porphyromonas gingivalis (strain ATCC 33277 / DSM 20709 / JCM 12257)
Subsystem of Path2Models BMID000000141833, a genome-scale metabolic model of Porphyromonas gingivalis (strain ATCC 33277 / DSM 20709 / JCM 12257). It holds 19 reactions and 24 genes.
The model assigns no subsystems; reactions are grouped by the KEGG pathway of their KEGG reaction, so a group may be only a fragment of its pathway. Arrows are two-way because the pipeline did not curate directions.

reaction | equation | compartment | EC | gene rule | PMID
MNXR2184_i: D-fructose-1,6-bisphosphate D-glyceraldehyde-3-phosphate-lyase (glycerone-phosphate-forming) | D-fructofuranose 1,6-bisphosphate(4-) ⇌ D-glyceraldehyde 3-phosphate + glycerone phosphate | intracellular | 4.1.2.13 | PGN_RS08060 or MetaCyc_GC9J_1748_MONOMER | -
MNXR2549_i: D-glyceraldehyde-3-phosphate:NAD+ oxidoreductase (phosphorylating) | H(+) + NADH(2-) + 3-phosphonato-D-glyceroyl phosphate(4-) ⇌ D-glyceraldehyde 3-phosphate + NAD(+) + phosphate | intracellular | 1.2.1.12, 1.2.1.13, 1.2.1.59 | gap or MetaCyc_GC9J_180_MONOMER | -
MNXR5115_i: D-glyceraldehyde-3-phosphate aldose-ketose-isomerase | glycerone phosphate ⇌ D-glyceraldehyde 3-phosphate | intracellular | 5.3.1.1 | tpiA or MetaCyc_GC9J_688_MONOMER | -
MNXR56324_i: Sedoheptulose-7-phosphate:D-glyceraldehyde-3-phosphate glycolaldehyde transferase | sedoheptulose 7-phosphate(2-) + D-glyceraldehyde 3-phosphate ⇌ D-xylulose 5-phosphate(2-) + D-ribose 5-phosphate | intracellular | 2.2.1.1 | PGN_RS08030 or MetaCyc_GC9J_1742_MONOMER | -
MNXR55894_i: D-ribose-5-phosphate aldose-ketose-isomerase | D-ribulose 5-phosphate(2-) ⇌ D-ribose 5-phosphate | intracellular | 5.3.1.20, 5.3.1.6 | rpiB or MetaCyc_GC9J_1741_MONOMER | -
MNXR4653_i: D-Ribulose-5-phosphate 3-epimerase | D-xylulose 5-phosphate(2-) ⇌ D-ribulose 5-phosphate(2-) | intracellular | 5.1.3.1 | rpe or MetaCyc_GC9J_538_MONOMER | -
MNXR35646_i: D-Fructose 6-phosphate:D-glyceraldehyde-3-phosphate glycolaldehyde transferase | D-xylulose 5-phosphate(2-) + D-erythrose 4-phosphate(2-) ⇌ D-glyceraldehyde 3-phosphate + beta-D-fructofuranose 6-phosphate(2-) | intracellular | 2.2.1.1 | PGN_RS08030 or MetaCyc_GC9J_1742_MONOMER | -
MNXR2550_i: D-glyceraldehyde-3-phosphate:NADP+ oxidoreductase (phosphorylating) | H(+) + 3-phosphonato-D-glyceroyl phosphate(4-) + NADPH ⇌ NADP(+) + D-glyceraldehyde 3-phosphate + phosphate | intracellular | 1.2.1.13, 1.2.1.59 | gap | -
MNXR3471_i: (S)-Malate:NADP+ oxidoreductase(oxaloacetate-decarboxylating) | CO(2) + pyruvate + NADPH ⇌ NADP(+) + (S)-malate | intracellular | 1.1.1.38, 1.1.1.39, 1.1.1.40, 4.1.1.3 | PGN_RS08015 or MetaCyc_GC9J_1738_MONOMER or MetaCyc_GC9J_1934_MONOMER | -
MNXR3464_i: (S)-malate:NAD+ oxidoreductase | H(+) + NADH(2-) + oxaloacetate ⇌ NAD(+) + (S)-malate | intracellular | 1.1.1.299, 1.1.1.37, 1.1.1.38 | PGN_RS08915 | -
MNXR3470_i: (S)-malate:NAD+ oxidoreductase (decarboxylating) | NAD(+) + (S)-malate ⇌ NADH(2-) + CO(2) + pyruvate | intracellular | 1.1.1.38, 1.1.1.39, 1.1.1.40, 4.1.1.3 | PGN_RS08015 or MetaCyc_GC9J_1738_MONOMER or MetaCyc_GC9J_1934_MONOMER | -
MNXR4383_i: ATP:oxaloacetate carboxy-lyase (transphosphorylating;phosphoenolpyruvate-forming) | CO(2) + ADP + phosphoenolpyruvate ⇌ ATP + oxaloacetate | intracellular | 4.1.1.49 | pckA or MetaCyc_GC9J_449_MONOMER | -
MNXR4381_i: phosphate:oxaloacetate carboxy-lyase (adding phosphate;phosphoenolpyruvate-forming) | H(+) + oxaloacetate + phosphate ⇌ CO(2) + H2O + phosphoenolpyruvate | intracellular | 4.1.1.31 | pckA | -
MNXR4389_i: ATP:pyruvate,phosphate phosphotransferase | pyruvate + ATP + phosphate ⇌ H(+) + diphosphate(3-) + AMP + phosphoenolpyruvate | intracellular | 2.7.9.1 | ppdK or MetaCyc_GC9J_1376_MONOMER | -
MNXR3468_i: (S)-malate:NADP+ oxidoreductase | H(+) + oxaloacetate + NADPH ⇌ NADP(+) + (S)-malate | intracellular | 1.1.1.299, 1.1.1.82 | PGN_RS08915 or MetaCyc_GC9J_1934_MONOMER | -
MNXR32641_i: L-Aspartate:2-oxoglutarate aminotransferase | oxaloacetate + L-glutamate ⇌ 2-oxoglutarate + L-aspartate(1-) | intracellular | 2.6.1.1 | - | -
MNXR39683_i: D-Fructose-1,6-bisphosphate 1-phosphohydrolase | H2O + D-fructofuranose 1,6-bisphosphate(4-) ⇌ beta-D-fructofuranose 6-phosphate(2-) + phosphate | intracellular | 3.1.3.11 | PGN_RS03900 or MetaCyc_GC9J_843_MONOMER | -
MNXR2186_i: Sedoheptulose 1,7-bisphosphate D-glyceraldehyde-3-phosphate-lyase | D-erythrose 4-phosphate(2-) + glycerone phosphate ⇌ sedoheptulose 1,7-bisphosphate(4-) | intracellular | 4.1.2.-, 4.1.2.13 | PGN_RS08060 | -
MNXR4189_i: ATP:3-phospho-D-glycerate 1-phosphotransferase | 3-phosphonato-D-glyceroyl phosphate(4-) + ADP ⇌ 3-phospho-D-glycerate + ATP | intracellular | 2.7.2.3 | PGN_RS02060 or MetaCyc_GC9J_448_MONOMER | -

Genes: PGN_RS08060, MetaCyc_GC9J_1748_MONOMER, gap, MetaCyc_GC9J_180_MONOMER, tpiA, MetaCyc_GC9J_688_MONOMER, PGN_RS03900, MetaCyc_GC9J_843_MONOMER, PGN_RS02060, MetaCyc_GC9J_448_MONOMER, pckA, MetaCyc_GC9J_449_MONOMER, PGN_RS08915, PGN_RS08030, MetaCyc_GC9J_1742_MONOMER, rpiB, MetaCyc_GC9J_1741_MONOMER, rpe, MetaCyc_GC9J_538_MONOMER, ppdK, MetaCyc_GC9J_1376_MONOMER, PGN_RS08015, MetaCyc_GC9J_1738_MONOMER, MetaCyc_GC9J_1934_MONOMER